lipid remodeling, cold stress in an organism or community that the file does not name
Subsystem of Model Exported from COBRA Toolbox (emilpaulitz/PCM), a genome-scale metabolic model of an organism or community that the file does not name. It holds 4 reactions.

1. phytyl ester synthase (PES_pg1), EC 2.3.1.-
   [FA0706] 16:0-acp [Hexadecanoyl-[acyl-carrier-protein]] [chloroplast] + [GL0201] DG(16:0/16:0) [chloroplastMembrane] -> holo-[acyl-carrier-protein] [chloroplast] + [GL0301] TG(16:0/16:0/16:0) [plastoglobuli]

2. phytyl ester synthase (PES_pg16), EC 2.3.1.-
   [FA0706] 16:0-acp [Hexadecanoyl-[acyl-carrier-protein]] [chloroplast] + [GL0201] DG(18:1(9Z)_18:2(9Z,12Z)) [chloroplastMembrane] -> holo-[acyl-carrier-protein] [chloroplast] + [GL0301] TG(16:0_18:1(9Z)_18:2(9Z,12Z)) [plastoglobuli]

3. phytyl ester synthase (PES_pg7), EC 2.3.1.-
   [FA0706] 16:0-acp [Hexadecanoyl-[acyl-carrier-protein]] [chloroplast] + [GL0201] DG(18:1(9Z)/16:0), prokaryotic [chloroplastMembrane] -> holo-[acyl-carrier-protein] [chloroplast] + [GL0301] TG(16:0_16:0_18:1(9Z)) [plastoglobuli]

4. phytyl ester synthase (PES_pg92), EC 2.3.1.-
   [FA0706] 18:0-acp [Stearoyl-(acyl-carrier-protein)] [chloroplast] + [GL0201] DG(18:1(9Z)_18:2(9Z,12Z)) [chloroplastMembrane] -> holo-[acyl-carrier-protein] [chloroplast] + [GL0301] TG(18:1(9Z)/18:2(9Z,12Z)/18:0) [plastoglobuli]